A KEGG organism pathway
Organism: Thermaerobacter sp. PB12/4term (Prokaryotes > Bacteria > Clostridia > Thermaerobacter)
The steps and any description are KEGG's general ones. This genome's genes are matched to them by orthology.

Reactions
- L-Selenocysteine => L-Alanine + Hydrogen selenide. L-Selenocysteine + Reduced acceptor <=> Hydrogen selenide + L-Alanine + Acceptor (R03599, EC 4.4.1.16). Catalysed by cysteine desulfurase / selenocysteine lyase: DYI95_009040, sufS (DYI95_000365).
- Hydrogen selenide => Selenophosphoric acid. ATP + Hydrogen selenide + H2O <=> AMP + Selenophosphoric acid + Orthophosphate (R03595, EC 2.7.9.3). Catalysed by selenide, water dikinase: selD (DYI95_003950).
- L-Seryl-tRNA(Sec) + Selenophosphoric acid => L-Selenocysteinyl-tRNA(Sec). L-Seryl-tRNA(Sec) + Selenophosphoric acid <=> L-Selenocysteinyl-tRNA(Sec) + Orthophosphate (R08219, EC 2.9.1.1). Catalysed by L-seryl-tRNA(Ser) seleniumtransferase: DYI95_005705.
- Selenate => Adenylyl selenate. ATP + Selenate <=> Diphosphate + Adenylyl selenate (R04929, EC 2.7.7.4). Catalysed by sulfate adenylyltransferase: sat (DYI95_011640).
- L-Selenocysteine => L-Selenocystathionine. O-Phosphorylhomoserine + L-Selenocysteine <=> L-Selenocystathionine + Orthophosphate (R04944, EC 2.5.1.48). Catalysed by cystathionine gamma-synthase: DYI95_008070.
- Selenohomocysteine => L-Selenomethionine. Selenohomocysteine + 5-Methyltetrahydropteroyltri-L-glutamate <=> L-Selenomethionine + Tetrahydropteroyltri-L-glutamate (R09365, EC 2.1.1.13, 2.1.1.14). Catalysed by 5-methyltetrahydropteroyltriglutamate--homocysteine methyltransferase: metE (DYI95_008085); methionine synthase / methylenetetrahydrofolate reductase (NADH): DYI95_008065.
- L-Selenomethionine => Selenomethionyl-tRNA(Met). ATP + L-Selenomethionine + tRNA(Met) <=> AMP + Diphosphate + Selenomethionyl-tRNA(Met) (R04773, EC 6.1.1.10). Catalysed by methionyl-tRNA synthetase: metG (DYI95_000210).
- L-Selenocysteine => L-Selenocystathionine. O-Succinyl-L-homoserine + L-Selenocysteine <=> L-Selenocystathionine + Succinate (R04946, EC 2.5.1.48). Catalysed by cystathionine gamma-synthase: DYI95_008070.
- Selenite => Hydrogen selenide. Hydrogen selenide + 3 NADP+ + 3 H2O <=> Selenite + 3 NADPH + 5 H+ (R03596, EC 1.8.1.9). Catalysed by thioredoxin reductase (NADPH): trxB (DYI95_000345).
- Methylselenic acid => Methaneselenol. 2 NADPH + 2 H+ + Methylselenic acid <=> 2 NADP+ + 2 H2O + Methaneselenol (R09372, EC 1.8.1.9). Catalysed by thioredoxin reductase (NADPH): trxB.

The pathway described above: Selenocompound metabolism - Thermaerobacter sp. PB12/4term
KEGG pathway thep00450
Class: Metabolism > Metabolism of other amino acids
